One subsystem of TRUNC_100 (petemeng/metagenomics-best-practices), a genome-scale metabolic model of an organism or community that the file does not name: 3 reactions and 1 gene.

1. 3-oxoadipate:NAD+ oxidoreductase, EC 1.3.1.32
   H+ + NADH + Maleylacetate => NAD + 3-Oxoadipate  (cytosol)
   Genes: TRUNC_100__k141_48685_4

2. 3-oxoadipate:NADP+ oxidoreductase, EC 1.3.1.32
   H+ + NADPH + Maleylacetate => NADP + 3-Oxoadipate  (cytosol)
   Genes: TRUNC_100__k141_48685_4

3. maleylacetate reductase, EC 1.3.1.32
   H+ + NADH + 5-Methylmaleylacetate => NAD + 2-Methyl-3-oxoadipate  (cytosol)
   Genes: TRUNC_100__k141_48685_4

Subsystem: 3,5-dichlorocatechol degradation